# Phospholipase A2, membrane associated (gene PLA2G2A, UniProt P14555, HMDBP00072, locus 1p35); also called GIIC sPLA2, Group IIA phospholipase A2, NPS-PLA2, Non-pancreatic secretory phospholipase A2, Phosphatidylcholine 2-acylhydrolase 2A (part 1 of 10)

Organism: Homo sapiens
EC: 3.1.1.4
Location: Peripheral membrane protein; Membrane
General function: Involved in phospholipase A2 activity
Specific function: Thought to participate in the regulation of the phospholipid metabolism in biomembranes including eicosanoid biosynthesis. Catalyzes the calcium-dependent hydrolysis of the 2-acyl groups in 3-sn-phosphoglycerides.
Domains: Phospholip_A2_1 (PF00068)

## Reactions
Phosphatidylcholine + Water = 1-acylglycerophosphocholine + a carboxylate (experimental data)
Phosphatidylcholine + Water = 1-Acyl-sn-glycero-3-phosphocholine + Fatty acid (experimental data; R01315)
Phosphatidylcholine + Water = 1-Acyl-sn-glycero-3-phosphocholine + Arachidonic acid (experimental data; R01317)
Phosphatidylethanolamine + Water = 1-Acyl-sn-glycero-3-phosphoethanolamine + Fatty acid (experimental data; R02053)
Phosphatidylcholine + Water = 1-Acyl-sn-glycero-3-phosphocholine + Linoleic acid (experimental data; R07064)
O-1-Alk-1-enyl-2-acyl-sn-glycero-3-phosphoethanolamine + Water = 1-(1-Alkenyl)-sn-glycero-3-phosphoethanolamine + Carboxylate (experimental data; R07379)
1-Radyl-2-acyl-sn-glycero-3-phosphocholine + Water = 1-Organyl-2-lyso-sn-glycero-3-phosphocholine + Carboxylate (experimental data; R07387)
Phosphatidylcholine + Water = 1-Acyl-sn-glycero-3-phosphocholine + alpha-Linolenic acid (experimental data; R07859)

## Pathways
alpha-Linolenic acid metabolism (map00592); Arachidonic acid metabolism (map00590); Ether lipid metabolism (map00565); Fat digestion and absorption (map04975); Glycerophospholipid metabolism (map00564); Indomethacin Action Pathway (SMP00104); Linoleic acid metabolism (map00591); Pancreatic secretion (map04972); Vascular smooth muscle contraction (map04270)

## Associated metabolites
PC(16:0/16:0); PC(18:1(9Z)/18:1(9Z)); PC(14:0/14:0); PC(14:0/14:1(9Z)); PC(14:0/15:0); PC(14:0/16:0); PC(14:0/16:1(9Z)); PC(14:0/18:0); PC(14:0/18:1(11Z)); PC(14:0/18:1(9Z)); PC(14:0/18:2(9Z,12Z)); PC(14:0/18:3(6Z,9Z,12Z)); PC(14:0/18:3(9Z,12Z,15Z)); PC(14:0/18:4(6Z,9Z,12Z,15Z)); PC(14:0/20:0); PC(14:0/20:1(11Z)); PC(14:0/20:2(11Z,14Z)); PC(14:0/20:3(5Z,8Z,11Z)); PC(14:0/20:3(8Z,11Z,14Z)); PC(14:0/20:4(5Z,8Z,11Z,14Z)); PC(14:0/20:4(8Z,11Z,14Z,17Z)); PC(14:0/20:5(5Z,8Z,11Z,14Z,17Z)); PC(14:0/22:0); PC(14:0/22:1(13Z)); PC(14:0/22:2(13Z,16Z)); PC(14:0/22:4(7Z,10Z,13Z,16Z)); PC(14:0/22:5(4Z,7Z,10Z,13Z,16Z)); PC(14:0/22:5(7Z,10Z,13Z,16Z,19Z)); PC(14:0/22:6(4Z,7Z,10Z,13Z,16Z,19Z)); PC(14:0/24:0); PC(14:0/24:1(15Z)); PC(14:0/P-16:0); PC(14:0/P-18:0); PC(14:0/P-18:1(11Z)); PC(14:0/P-18:1(9Z)); PC(14:1(9Z)/14:0); PC(14:1(9Z)/14:1(9Z)); PC(14:1(9Z)/15:0); PC(14:1(9Z)/16:0); PC(14:1(9Z)/16:1(9Z)); PC(14:1(9Z)/18:0); PC(14:1(9Z)/18:1(11Z)); PC(14:1(9Z)/18:1(9Z)); PC(14:1(9Z)/18:2(9Z,12Z)); PC(14:1(9Z)/18:3(6Z,9Z,12Z)); PC(14:1(9Z)/18:3(9Z,12Z,15Z)); PC(14:1(9Z)/18:4(6Z,9Z,12Z,15Z)); PC(14:1(9Z)/20:0); PC(14:1(9Z)/20:1(11Z)); PC(14:1(9Z)/20:2(11Z,14Z)); PC(14:1(9Z)/20:3(5Z,8Z,11Z)); PC(14:1(9Z)/20:3(8Z,11Z,14Z)); PC(14:1(9Z)/20:4(5Z,8Z,11Z,14Z)); PC(14:1(9Z)/20:4(8Z,11Z,14Z,17Z)); PC(14:1(9Z)/20:5(5Z,8Z,11Z,14Z,17Z)); PC(14:1(9Z)/22:0); PC(14:1(9Z)/22:1(13Z)); PC(14:1(9Z)/22:2(13Z,16Z)); PC(14:1(9Z)/22:4(7Z,10Z,13Z,16Z)); PC(14:1(9Z)/22:5(4Z,7Z,10Z,13Z,16Z)); PC(14:1(9Z)/22:5(7Z,10Z,13Z,16Z,19Z)); PC(14:1(9Z)/22:6(4Z,7Z,10Z,13Z,16Z,19Z)); PC(14:1(9Z)/24:0); PC(14:1(9Z)/24:1(15Z)); PC(14:1(9Z)/P-16:0); PC(14:1(9Z)/P-18:0); PC(14:1(9Z)/P-18:1(11Z)); PC(14:1(9Z)/P-18:1(9Z)); PC(15:0/14:0); PC(15:0/14:1(9Z)); PC(15:0/15:0); PC(15:0/16:0); PC(15:0/16:1(9Z)); PC(15:0/18:0); PC(15:0/18:1(11Z)); PC(15:0/18:1(9Z)); PC(15:0/18:2(9Z,12Z)); PC(15:0/18:3(6Z,9Z,12Z)); PC(15:0/18:3(9Z,12Z,15Z)); PC(15:0/18:4(6Z,9Z,12Z,15Z)); PC(15:0/20:0); PC(15:0/20:1(11Z)); PC(15:0/20:2(11Z,14Z)); PC(15:0/20:3(5Z,8Z,11Z)); PC(15:0/20:3(8Z,11Z,14Z)); PC(15:0/20:4(5Z,8Z,11Z,14Z)); PC(15:0/20:4(8Z,11Z,14Z,17Z)); PC(15:0/20:5(5Z,8Z,11Z,14Z,17Z)); PC(15:0/22:1(13Z)); PC(15:0/22:0); PC(15:0/22:2(13Z,16Z)); PC(15:0/22:4(7Z,10Z,13Z,16Z)); PC(15:0/22:5(4Z,7Z,10Z,13Z,16Z)); PC(15:0/22:5(7Z,10Z,13Z,16Z,19Z)); PC(15:0/22:6(4Z,7Z,10Z,13Z,16Z,19Z)); PC(15:0/24:0); PC(15:0/24:1(15Z)); PC(15:0/P-16:0); PC(15:0/P-18:0); PC(15:0/P-18:1(11Z)); PC(15:0/P-18:1(9Z)); PC(16:0/14:0); PC(16:0/14:1(9Z)); PC(16:0/15:0); PC(16:0/16:1(9Z)); PC(16:0/18:0); PC(16:0/18:1(11Z)); PC(16:0/18:1(9Z)); PC(16:0/18:2(9Z,12Z)); PC(16:0/18:3(6Z,9Z,12Z)); PC(16:0/18:3(9Z,12Z,15Z)); PC(16:0/18:4(6Z,9Z,12Z,15Z)); PC(16:0/20:0); PC(16:0/20:1(11Z)); PC(16:0/20:2(11Z,14Z)); PC(16:0/20:3(5Z,8Z,11Z)); PC(16:0/20:3(8Z,11Z,14Z)); PC(16:0/20:4(5Z,8Z,11Z,14Z)); PC(16:0/20:4(8Z,11Z,14Z,17Z)); PC(16:0/20:5(5Z,8Z,11Z,14Z,17Z)); PC(16:0/22:0); PC(16:0/22:1(13Z)); PC(16:0/22:2(13Z,16Z)); PC(16:0/22:4(7Z,10Z,13Z,16Z)); PC(16:0/22:5(4Z,7Z,10Z,13Z,16Z)); PC(16:0/22:5(7Z,10Z,13Z,16Z,19Z)); PC(16:0/22:6(4Z,7Z,10Z,13Z,16Z,19Z)); PC(16:0/24:0); PC(16:0/24:1(15Z)); PC(16:0/P-16:0); PC(16:0/P-18:0); PC(16:0/P-18:1(11Z)); PC(16:0/P-18:1(9Z)); PC(16:1(9Z)/14:0); PC(16:1(9Z)/14:1(9Z)); PC(16:1(9Z)/15:0); PC(16:1(9Z)/16:0); PC(16:1(9Z)/16:1(9Z)); PC(16:1(9Z)/18:0); PC(16:1(9Z)/18:1(11Z)); PC(16:1(9Z)/18:1(9Z)); PC(16:1(9Z)/18:2(9Z,12Z)); PC(16:1(9Z)/18:3(6Z,9Z,12Z)); PC(16:1(9Z)/18:3(9Z,12Z,15Z)); PC(16:1(9Z)/18:4(6Z,9Z,12Z,15Z)); PC(16:1(9Z)/20:0); PC(16:1(9Z)/20:1(11Z)); PC(16:1(9Z)/20:2(11Z,14Z)); PC(16:1(9Z)/20:3(5Z,8Z,11Z)); PC(16:1(9Z)/20:3(8Z,11Z,14Z)); PC(16:1(9Z)/20:4(5Z,8Z,11Z,14Z)); PC(16:1(9Z)/20:4(8Z,11Z,14Z,17Z)); PC(16:1(9Z)/20:5(5Z,8Z,11Z,14Z,17Z)); PC(16:1(9Z)/22:0); PC(16:1(9Z)/22:1(13Z)); PC(16:1(9Z)/22:2(13Z,16Z)); PC(16:1(9Z)/22:4(7Z,10Z,13Z,16Z)); PC(16:1(9Z)/22:5(4Z,7Z,10Z,13Z,16Z)); PC(16:1(9Z)/22:6(4Z,7Z,10Z,13Z,16Z,19Z)); PC(16:1(9Z)/22:5(7Z,10Z,13Z,16Z,19Z)); PC(16:1(9Z)/24:0); PC(16:1(9Z)/24:1(15Z)); PC(16:1(9Z)/P-16:0); PC(16:1(9Z)/P-18:0); PC(16:1(9Z)/P-18:1(11Z)); PC(16:1(9Z)/P-18:1(9Z)); PC(18:0/14:0); PC(18:0/14:1(9Z)); PC(18:0/15:0); PC(18:0/16:0); PC(18:0/16:1(9Z)); PC(18:0/18:0); PC(18:0/18:1(11Z)); PC(18:0/18:1(9Z)); PC(18:0/18:2(9Z,12Z)); PC(18:0/18:3(6Z,9Z,12Z)); PC(18:0/18:3(9Z,12Z,15Z)); PC(18:0/18:4(6Z,9Z,12Z,15Z)); PC(18:0/20:0); PC(18:0/20:1(11Z)); PC(18:0/20:2(11Z,14Z)); PC(18:0/20:3(5Z,8Z,11Z)); PC(18:0/20:3(8Z,11Z,14Z)); PC(18:0/20:4(5Z,8Z,11Z,14Z)); PC(18:0/20:4(8Z,11Z,14Z,17Z)); PC(18:0/20:5(5Z,8Z,11Z,14Z,17Z)); PC(18:0/22:0); PC(18:0/22:1(13Z)); PC(18:0/22:2(13Z,16Z)); PC(18:0/22:4(7Z,10Z,13Z,16Z)); PC(18:0/22:5(4Z,7Z,10Z,13Z,16Z)); PC(18:0/22:5(7Z,10Z,13Z,16Z,19Z)); PC(18:0/22:6(4Z,7Z,10Z,13Z,16Z,19Z)); PC(18:0/24:0); PC(18:0/24:1(15Z)); PC(18:0/P-16:0); PC(18:0/P-18:0); PC(18:0/P-18:1(11Z)); PC(18:0/P-18:1(9Z)); PC(18:1(11Z)/14:0); PC(18:1(11Z)/14:1(9Z)); PC(18:1(11Z)/15:0); PC(18:1(11Z)/16:0); PC(18:1(11Z)/16:1(9Z)); PC(18:1(11Z)/18:0); PC(18:1(11Z)/18:1(11Z)); PC(18:1(11Z)/18:1(9Z)); PC(18:1(11Z)/18:2(9Z,12Z)); PC(18:1(11Z)/18:3(6Z,9Z,12Z)); PC(18:1(11Z)/18:3(9Z,12Z,15Z)); PC(18:1(11Z)/18:4(6Z,9Z,12Z,15Z)); PC(18:1(11Z)/20:0); PC(18:1(11Z)/20:1(11Z)); PC(18:1(11Z)/20:2(11Z,14Z)); PC(18:1(11Z)/20:3(5Z,8Z,11Z)); PC(18:1(11Z)/20:3(8Z,11Z,14Z)); PC(18:1(11Z)/20:4(5Z,8Z,11Z,14Z)); PC(18:1(11Z)/20:4(8Z,11Z,14Z,17Z)); PC(18:1(11Z)/20:5(5Z,8Z,11Z,14Z,17Z)); PC(18:1(11Z)/22:0); PC(18:1(11Z)/22:1(13Z)); PC(18:1(11Z)/22:2(13Z,16Z)); PC(18:1(11Z)/22:4(7Z,10Z,13Z,16Z)); PC(18:1(11Z)/22:5(4Z,7Z,10Z,13Z,16Z)); PC(18:1(11Z)/22:5(7Z,10Z,13Z,16Z,19Z)); PC(18:1(11Z)/22:6(4Z,7Z,10Z,13Z,16Z,19Z)); PC(18:1(11Z)/24:0); PC(18:1(11Z)/24:1(15Z)); PC(18:1(11Z)/P-16:0); PC(18:1(11Z)/P-18:0); PC(18:1(11Z)/P-18:1(11Z)); PC(18:1(11Z)/P-18:1(9Z)); PC(18:1(9Z)/14:0); PC(18:1(9Z)/14:1(9Z)); PC(18:1(9Z)/15:0); PC(18:1(9Z)/16:0); PC(18:1(9Z)/16:1(9Z)); PC(18:1(9Z)/18:0); PC(18:1(9Z)/18:1(11Z)); PC(18:1(9Z)/18:2(9Z,12Z)); PC(18:1(9Z)/18:3(6Z,9Z,12Z)); PC(18:1(9Z)/18:3(9Z,12Z,15Z)); PC(18:1(9Z)/18:4(6Z,9Z,12Z,15Z)); PC(18:1(9Z)/20:0); PC(18:1(9Z)/20:1(11Z)); PC(18:1(9Z)/20:2(11Z,14Z)); PC(18:1(9Z)/20:3(5Z,8Z,11Z)); PC(18:1(9Z)/20:3(8Z,11Z,14Z)); PC(18:1(9Z)/20:4(5Z,8Z,11Z,14Z)); PC(18:1(9Z)/20:4(8Z,11Z,14Z,17Z)); PC(18:1(9Z)/20:5(5Z,8Z,11Z,14Z,17Z)); PC(18:1(9Z)/22:0); PC(18:1(9Z)/22:1(13Z)); PC(18:1(9Z)/22:2(13Z,16Z)); PC(18:1(9Z)/22:4(7Z,10Z,13Z,16Z)); PC(18:1(9Z)/22:5(4Z,7Z,10Z,13Z,16Z)); PC(18:1(9Z)/22:5(7Z,10Z,13Z,16Z,19Z)); PC(18:1(9Z)/22:6(4Z,7Z,10Z,13Z,16Z,19Z)); PC(18:1(9Z)/24:0); PC(18:1(9Z)/24:1(15Z)); PC(18:1(9Z)/P-16:0); PC(18:1(9Z)/P-18:0); PC(18:1(9Z)/P-18:1(11Z)); PC(18:1(9Z)/P-18:1(9Z)); PC(18:2(9Z,12Z)/14:0); PC(18:2(9Z,12Z)/14:1(9Z)); PC(18:2(9Z,12Z)/15:0); PC(18:2(9Z,12Z)/16:0); PC(18:2(9Z,12Z)/16:1(9Z)); PC(18:2(9Z,12Z)/18:0); PC(18:2(9Z,12Z)/18:1(11Z)); PC(18:2(9Z,12Z)/18:1(9Z)); PC(18:2(9Z,12Z)/18:2(9Z,12Z)); PC(18:2(9Z,12Z)/20:3(5Z,8Z,11Z)); PC(18:2(9Z,12Z)/18:3(6Z,9Z,12Z)); PC(18:2(9Z,12Z)/18:3(9Z,12Z,15Z)); PC(18:2(9Z,12Z)/18:4(6Z,9Z,12Z,15Z)); PC(18:2(9Z,12Z)/20:0); PC(18:2(9Z,12Z)/20:1(11Z)); PC(18:2(9Z,12Z)/20:2(11Z,14Z)); PC(18:2(9Z,12Z)/20:3(8Z,11Z,14Z)); PC(18:2(9Z,12Z)/20:4(5Z,8Z,11Z,14Z)); PC(18:2(9Z,12Z)/20:4(8Z,11Z,14Z,17Z)); PC(18:2(9Z,12Z)/20:5(5Z,8Z,11Z,14Z,17Z)); PC(18:2(9Z,12Z)/22:0); PC(18:2(9Z,12Z)/22:1(13Z)); PC(18:2(9Z,12Z)/22:2(13Z,16Z)); PC(18:2(9Z,12Z)/22:4(7Z,10Z,13Z,16Z)); PC(18:2(9Z,12Z)/22:5(4Z,7Z,10Z,13Z,16Z)); PC(18:2(9Z,12Z)/22:5(7Z,10Z,13Z,16Z,19Z)); PC(18:2(9Z,12Z)/22:6(4Z,7Z,10Z,13Z,16Z,19Z)); PC(18:2(9Z,12Z)/24:0); PC(18:2(9Z,12Z)/24:1(15Z)); PC(18:2(9Z,12Z)/P-16:0); PC(18:2(9Z,12Z)/P-18:0); PC(18:2(9Z,12Z)/P-18:1(11Z)); PC(18:2(9Z,12Z)/P-18:1(9Z)); PC(18:3(6Z,9Z,12Z)/14:0); PC(18:3(6Z,9Z,12Z)/14:1(9Z)); PC(18:3(6Z,9Z,12Z)/15:0); PC(18:3(6Z,9Z,12Z)/16:0); PC(18:3(6Z,9Z,12Z)/16:1(9Z)); PC(18:3(6Z,9Z,12Z)/18:0); PC(18:3(6Z,9Z,12Z)/18:1(11Z)); PC(18:3(6Z,9Z,12Z)/18:1(9Z)); PC(18:3(6Z,9Z,12Z)/18:2(9Z,12Z)); PC(18:3(6Z,9Z,12Z)/18:3(6Z,9Z,12Z)); PC(18:3(6Z,9Z,12Z)/18:3(9Z,12Z,15Z)); PC(18:3(6Z,9Z,12Z)/18:4(6Z,9Z,12Z,15Z)); PC(18:3(6Z,9Z,12Z)/20:0); PC(18:3(6Z,9Z,12Z)/20:1(11Z)); PC(18:3(6Z,9Z,12Z)/20:2(11Z,14Z)); PC(18:3(6Z,9Z,12Z)/20:3(5Z,8Z,11Z)); PC(18:3(6Z,9Z,12Z)/20:3(8Z,11Z,14Z)); PC(18:3(6Z,9Z,12Z)/20:4(5Z,8Z,11Z,14Z)); PC(18:3(6Z,9Z,12Z)/20:4(8Z,11Z,14Z,17Z)); PC(18:3(6Z,9Z,12Z)/20:5(5Z,8Z,11Z,14Z,17Z)); PC(18:3(6Z,9Z,12Z)/22:0); PC(18:3(6Z,9Z,12Z)/22:1(13Z)); PC(18:3(6Z,9Z,12Z)/22:2(13Z,16Z)); PC(18:3(6Z,9Z,12Z)/22:4(7Z,10Z,13Z,16Z)); PC(18:3(6Z,9Z,12Z)/22:5(4Z,7Z,10Z,13Z,16Z)); PC(18:3(6Z,9Z,12Z)/22:5(7Z,10Z,13Z,16Z,19Z)); PC(18:3(6Z,9Z,12Z)/22:6(4Z,7Z,10Z,13Z,16Z,19Z)); PC(18:3(6Z,9Z,12Z)/24:0); PC(18:3(6Z,9Z,12Z)/24:1(15Z)); PC(18:3(6Z,9Z,12Z)/P-16:0); PC(18:3(6Z,9Z,12Z)/P-18:0); PC(18:3(6Z,9Z,12Z)/P-18:1(11Z)); PC(18:3(6Z,9Z,12Z)/P-18:1(9Z)); PC(18:3(9Z,12Z,15Z)/14:0); PC(18:3(9Z,12Z,15Z)/14:1(9Z)); PC(18:3(9Z,12Z,15Z)/15:0); PC(18:3(9Z,12Z,15Z)/16:0); PC(18:3(9Z,12Z,15Z)/16:1(9Z)); PC(18:3(9Z,12Z,15Z)/18:0); PC(18:3(9Z,12Z,15Z)/18:1(11Z)); PC(18:3(9Z,12Z,15Z)/18:1(9Z)); PC(18:3(9Z,12Z,15Z)/18:2(9Z,12Z)); PC(18:3(9Z,12Z,15Z)/18:3(6Z,9Z,12Z)); PC(18:3(9Z,12Z,15Z)/18:3(9Z,12Z,15Z)); PC(18:3(9Z,12Z,15Z)/18:4(6Z,9Z,12Z,15Z)); PC(18:3(9Z,12Z,15Z)/20:0); PC(18:3(9Z,12Z,15Z)/20:1(11Z)); PC(18:3(9Z,12Z,15Z)/20:2(11Z,14Z)); PC(18:3(9Z,12Z,15Z)/20:3(5Z,8Z,11Z)); PC(18:3(9Z,12Z,15Z)/20:3(8Z,11Z,14Z)); PC(18:3(9Z,12Z,15Z)/20:4(5Z,8Z,11Z,14Z)); PC(18:3(9Z,12Z,15Z)/20:4(8Z,11Z,14Z,17Z)); PC(18:3(9Z,12Z,15Z)/20:5(5Z,8Z,11Z,14Z,17Z)); PC(18:3(9Z,12Z,15Z)/22:0); PC(18:3(9Z,12Z,15Z)/22:1(13Z)); PC(18:3(9Z,12Z,15Z)/22:2(13Z,16Z)); PC(18:3(9Z,12Z,15Z)/22:4(7Z,10Z,13Z,16Z)); PC(18:3(9Z,12Z,15Z)/22:5(4Z,7Z,10Z,13Z,16Z)); PC(18:3(9Z,12Z,15Z)/22:5(7Z,10Z,13Z,16Z,19Z)); PC(18:3(9Z,12Z,15Z)/22:6(4Z,7Z,10Z,13Z,16Z,19Z)); PC(18:3(9Z,12Z,15Z)/24:0); PC(18:3(9Z,12Z,15Z)/24:1(15Z)); PC(18:3(9Z,12Z,15Z)/P-16:0); PC(18:3(9Z,12Z,15Z)/P-18:0); PC(18:3(9Z,12Z,15Z)/P-18:1(11Z)); PC(18:3(9Z,12Z,15Z)/P-18:1(9Z)); PC(18:4(6Z,9Z,12Z,15Z)/14:0); PC(18:4(6Z,9Z,12Z,15Z)/14:1(9Z)); PC(18:4(6Z,9Z,12Z,15Z)/15:0); PC(18:4(6Z,9Z,12Z,15Z)/16:0); PC(18:4(6Z,9Z,12Z,15Z)/16:1(9Z)); PC(18:4(6Z,9Z,12Z,15Z)/18:0); PC(18:4(6Z,9Z,12Z,15Z)/18:1(11Z)); PC(18:4(6Z,9Z,12Z,15Z)/18:1(9Z)); PC(18:4(6Z,9Z,12Z,15Z)/18:2(9Z,12Z)); PC(18:4(6Z,9Z,12Z,15Z)/18:3(6Z,9Z,12Z)); PC(18:4(6Z,9Z,12Z,15Z)/18:3(9Z,12Z,15Z)); PC(18:4(6Z,9Z,12Z,15Z)/18:4(6Z,9Z,12Z,15Z)); PC(18:4(6Z,9Z,12Z,15Z)/20:0); PC(18:4(6Z,9Z,12Z,15Z)/20:1(11Z)); PC(18:4(6Z,9Z,12Z,15Z)/20:2(11Z,14Z)); PC(18:4(6Z,9Z,12Z,15Z)/20:3(5Z,8Z,11Z)); PC(18:4(6Z,9Z,12Z,15Z)/20:3(8Z,11Z,14Z)); PC(18:4(6Z,9Z,12Z,15Z)/20:4(5Z,8Z,11Z,14Z)); PC(18:4(6Z,9Z,12Z,15Z)/20:4(8Z,11Z,14Z,17Z)); PC(18:4(6Z,9Z,12Z,15Z)/20:5(5Z,8Z,11Z,14Z,17Z)); PC(18:4(6Z,9Z,12Z,15Z)/22:0); PC(18:4(6Z,9Z,12Z,15Z)/22:1(13Z)); PC(18:4(6Z,9Z,12Z,15Z)/22:2(13Z,16Z)); PC(18:4(6Z,9Z,12Z,15Z)/22:4(7Z,10Z,13Z,16Z)); PC(18:4(6Z,9Z,12Z,15Z)/22:5(4Z,7Z,10Z,13Z,16Z)); PC(18:4(6Z,9Z,12Z,15Z)/22:5(7Z,10Z,13Z,16Z,19Z)); PC(18:4(6Z,9Z,12Z,15Z)/22:6(4Z,7Z,10Z,13Z,16Z,19Z)); PC(18:4(6Z,9Z,12Z,15Z)/24:0); PC(18:4(6Z,9Z,12Z,15Z)/24:1(15Z)); PC(18:4(6Z,9Z,12Z,15Z)/P-16:0); PC(18:4(6Z,9Z,12Z,15Z)/P-18:0); PC(18:4(6Z,9Z,12Z,15Z)/P-18:1(11Z)); PC(18:4(6Z,9Z,12Z,15Z)/P-18:1(9Z)); PC(20:0/14:0); PC(20:0/14:1(9Z)); PC(20:0/15:0); PC(20:0/16:0); PC(20:0/16:1(9Z)); PC(20:0/18:0); PC(20:0/18:1(11Z)); PC(20:0/18:1(9Z)); PC(20:0/18:2(9Z,12Z)); PC(20:0/18:3(6Z,9Z,12Z)); PC(20:0/18:3(9Z,12Z,15Z)); PC(20:0/18:4(6Z,9Z,12Z,15Z)); PC(20:0/20:0); PC(20:0/20:1(11Z)); PC(20:0/20:2(11Z,14Z)); PC(20:0/20:3(5Z,8Z,11Z)); PC(20:0/20:3(8Z,11Z,14Z)); PC(20:0/20:4(5Z,8Z,11Z,14Z)); PC(20:0/20:4(8Z,11Z,14Z,17Z)); PC(20:0/20:5(5Z,8Z,11Z,14Z,17Z)); PC(20:0/22:0); PC(20:0/22:1(13Z)); PC(20:0/22:2(13Z,16Z)); PC(20:0/22:4(7Z,10Z,13Z,16Z)); PC(20:0/22:5(4Z,7Z,10Z,13Z,16Z)); PC(20:0/22:5(7Z,10Z,13Z,16Z,19Z)); PC(20:0/22:6(4Z,7Z,10Z,13Z,16Z,19Z)); PC(20:0/24:0); PC(20:0/24:1(15Z)); PC(20:0/P-16:0); PC(20:0/P-18:0); PC(20:0/P-18:1(11Z)); PC(20:0/P-18:1(9Z)); PC(20:1(11Z)/14:0); PC(20:1(11Z)/14:1(9Z)); PC(20:1(11Z)/15:0); PC(20:1(11Z)/16:0); PC(20:1(11Z)/16:1(9Z)); PC(20:1(11Z)/18:0); PC(20:1(11Z)/18:1(11Z)); PC(20:1(11Z)/18:1(9Z)); PC(20:1(11Z)/18:2(9Z,12Z)); PC(20:1(11Z)/18:3(6Z,9Z,12Z)); PC(20:1(11Z)/18:3(9Z,12Z,15Z)); PC(20:1(11Z)/18:4(6Z,9Z,12Z,15Z)); PC(20:1(11Z)/20:0); PC(20:1(11Z)/20:1(11Z)); PC(20:1(11Z)/20:2(11Z,14Z)); PC(20:1(11Z)/20:3(5Z,8Z,11Z)); PC(20:1(11Z)/20:3(8Z,11Z,14Z)); PC(20:1(11Z)/20:4(5Z,8Z,11Z,14Z)); PC(20:1(11Z)/20:4(8Z,11Z,14Z,17Z)); PC(20:1(11Z)/20:5(5Z,8Z,11Z,14Z,17Z)); PC(20:1(11Z)/22:0); PC(20:1(11Z)/22:1(13Z)); PC(20:1(11Z)/22:2(13Z,16Z)); PC(20:1(11Z)/22:4(7Z,10Z,13Z,16Z)); PC(20:1(11Z)/22:5(4Z,7Z,10Z,13Z,16Z)); PC(20:1(11Z)/22:5(7Z,10Z,13Z,16Z,19Z)); PC(20:1(11Z)/22:6(4Z,7Z,10Z,13Z,16Z,19Z)); PC(20:1(11Z)/24:0); PC(20:1(11Z)/24:1(15Z)); PC(20:1(11Z)/P-16:0); PC(20:1(11Z)/P-18:0); PC(20:1(11Z)/P-18:1(11Z)); PC(20:1(11Z)/P-18:1(9Z)); PC(20:2(11Z,14Z)/14:0); PC(20:2(11Z,14Z)/14:1(9Z)); PC(20:2(11Z,14Z)/15:0); PC(20:2(11Z,14Z)/16:0); PC(20:2(11Z,14Z)/16:1(9Z)); PC(20:2(11Z,14Z)/18:0); PC(20:2(11Z,14Z)/18:1(11Z)); PC(20:2(11Z,14Z)/18:1(9Z)); PC(20:2(11Z,14Z)/18:2(9Z,12Z)); PC(20:2(11Z,14Z)/18:3(6Z,9Z,12Z)); PC(20:2(11Z,14Z)/18:3(9Z,12Z,15Z)); PC(20:2(11Z,14Z)/18:4(6Z,9Z,12Z,15Z)); PC(20:2(11Z,14Z)/20:0); PC(20:2(11Z,14Z)/20:1(11Z)); PC(20:2(11Z,14Z)/20:2(11Z,14Z)); PC(20:2(11Z,14Z)/20:3(5Z,8Z,11Z)); PC(20:2(11Z,14Z)/20:3(8Z,11Z,14Z)); PC(20:2(11Z,14Z)/20:4(5Z,8Z,11Z,14Z)); PC(20:2(11Z,14Z)/20:4(8Z,11Z,14Z,17Z)); PC(20:2(11Z,14Z)/20:5(5Z,8Z,11Z,14Z,17Z)); PC(20:2(11Z,14Z)/22:0); PC(20:2(11Z,14Z)/22:1(13Z)); PC(20:2(11Z,14Z)/22:2(13Z,16Z)); PC(20:2(11Z,14Z)/22:4(7Z,10Z,13Z,16Z)); PC(20:2(11Z,14Z)/22:5(4Z,7Z,10Z,13Z,16Z)); PC(20:2(11Z,14Z)/22:5(7Z,10Z,13Z,16Z,19Z)); PC(20:2(11Z,14Z)/22:6(4Z,7Z,10Z,13Z,16Z,19Z)); PC(20:2(11Z,14Z)/24:0); PC(20:2(11Z,14Z)/24:1(15Z)); PC(20:2(11Z,14Z)/P-16:0); PC(20:2(11Z,14Z)/P-18:0); PC(20:2(11Z,14Z)/P-18:1(11Z)); PC(20:2(11Z,14Z)/P-18:1(9Z)); PC(20:3(5Z,8Z,11Z)/14:0); PC(20:3(5Z,8Z,11Z)/14:1(9Z)); PC(20:3(5Z,8Z,11Z)/15:0); PC(20:3(5Z,8Z,11Z)/16:0); PC(20:3(5Z,8Z,11Z)/16:1(9Z)); PC(20:3(5Z,8Z,11Z)/18:0); PC(20:3(5Z,8Z,11Z)/18:1(11Z)); PC(20:3(5Z,8Z,11Z)/18:1(9Z)); PC(20:3(5Z,8Z,11Z)/18:2(9Z,12Z)); PC(20:3(5Z,8Z,11Z)/18:3(6Z,9Z,12Z)); PC(20:3(5Z,8Z,11Z)/18:3(9Z,12Z,15Z)); PC(20:3(5Z,8Z,11Z)/18:4(6Z,9Z,12Z,15Z)); PC(20:3(5Z,8Z,11Z)/20:0); PC(20:3(5Z,8Z,11Z)/20:1(11Z)); PC(20:3(5Z,8Z,11Z)/20:2(11Z,14Z)); PC(20:3(5Z,8Z,11Z)/20:3(5Z,8Z,11Z)); PC(20:3(5Z,8Z,11Z)/20:3(8Z,11Z,14Z)); PC(20:3(5Z,8Z,11Z)/20:4(5Z,8Z,11Z,14Z)); PC(20:3(5Z,8Z,11Z)/20:4(8Z,11Z,14Z,17Z)); PC(20:3(5Z,8Z,11Z)/20:5(5Z,8Z,11Z,14Z,17Z)); PC(20:3(5Z,8Z,11Z)/22:0); PC(20:3(5Z,8Z,11Z)/22:1(13Z)); PC(20:3(5Z,8Z,11Z)/22:2(13Z,16Z)); PC(20:3(5Z,8Z,11Z)/22:4(7Z,10Z,13Z,16Z)); PC(20:3(5Z,8Z,11Z)/22:5(4Z,7Z,10Z,13Z,16Z)); PC(20:3(5Z,8Z,11Z)/22:5(7Z,10Z,13Z,16Z,19Z)); PC(20:3(5Z,8Z,11Z)/22:6(4Z,7Z,10Z,13Z,16Z,19Z)); PC(20:3(5Z,8Z,11Z)/24:0); PC(20:3(5Z,8Z,11Z)/24:1(15Z)); PC(20:3(5Z,8Z,11Z)/P-16:0); PC(20:3(5Z,8Z,11Z)/P-18:0); PC(20:3(5Z,8Z,11Z)/P-18:1(11Z)); PC(20:3(5Z,8Z,11Z)/P-18:1(9Z)); PC(20:3(8Z,11Z,14Z)/14:0); PC(20:3(8Z,11Z,14Z)/14:1(9Z)); PC(20:3(8Z,11Z,14Z)/15:0); PC(20:3(8Z,11Z,14Z)/16:0); PC(20:3(8Z,11Z,14Z)/16:1(9Z)); PC(20:3(8Z,11Z,14Z)/18:0); PC(20:3(8Z,11Z,14Z)/18:1(11Z)); PC(20:3(8Z,11Z,14Z)/18:1(9Z)); PC(20:3(8Z,11Z,14Z)/18:2(9Z,12Z)); PC(20:3(8Z,11Z,14Z)/18:3(6Z,9Z,12Z)); PC(20:3(8Z,11Z,14Z)/18:3(9Z,12Z,15Z)); PC(20:3(8Z,11Z,14Z)/18:4(6Z,9Z,12Z,15Z)); PC(20:3(8Z,11Z,14Z)/20:0); PC(20:3(8Z,11Z,14Z)/20:2(11Z,14Z)); PC(20:3(8Z,11Z,14Z)/20:3(5Z,8Z,11Z)); PC(20:3(8Z,11Z,14Z)/20:3(8Z,11Z,14Z)); PC(20:3(8Z,11Z,14Z)/20:4(5Z,8Z,11Z,14Z)); PC(20:3(8Z,11Z,14Z)/20:4(8Z,11Z,14Z,17Z)); PC(20:3(8Z,11Z,14Z)/20:5(5Z,8Z,11Z,14Z,17Z)); PC(20:3(8Z,11Z,14Z)/22:0); PC(20:3(8Z,11Z,14Z)/22:1(13Z)); PC(20:3(8Z,11Z,14Z)/22:2(13Z,16Z)); PC(20:3(8Z,11Z,14Z)/22:4(7Z,10Z,13Z,16Z)); PC(20:3(8Z,11Z,14Z)/22:5(4Z,7Z,10Z,13Z,16Z)); PC(20:3(8Z,11Z,14Z)/22:5(7Z,10Z,13Z,16Z,19Z)); PC(20:3(8Z,11Z,14Z)/22:6(4Z,7Z,10Z,13Z,16Z,19Z)); PC(20:3(8Z,11Z,14Z)/24:0); PC(20:3(8Z,11Z,14Z)/24:1(15Z)); PC(20:3(8Z,11Z,14Z)/P-16:0); PC(20:3(8Z,11Z,14Z)/P-18:0); PC(20:3(8Z,11Z,14Z)/P-18:1(11Z)); PC(20:3(8Z,11Z,14Z)/P-18:1(9Z)); PC(20:4(5Z,8Z,11Z,14Z)/14:0); PC(20:4(5Z,8Z,11Z,14Z)/14:1(9Z)); PC(20:4(5Z,8Z,11Z,14Z)/15:0); PC(20:4(5Z,8Z,11Z,14Z)/16:0); PC(20:4(5Z,8Z,11Z,14Z)/16:1(9Z)); PC(20:4(5Z,8Z,11Z,14Z)/18:0); PC(20:4(5Z,8Z,11Z,14Z)/18:1(11Z)); PC(20:4(5Z,8Z,11Z,14Z)/18:1(9Z)); PC(20:4(5Z,8Z,11Z,14Z)/18:2(9Z,12Z)); PC(20:4(5Z,8Z,11Z,14Z)/18:3(6Z,9Z,12Z)); PC(20:4(5Z,8Z,11Z,14Z)/18:3(9Z,12Z,15Z)); PC(20:4(5Z,8Z,11Z,14Z)/18:4(6Z,9Z,12Z,15Z)); PC(20:4(5Z,8Z,11Z,14Z)/20:0); PC(20:4(5Z,8Z,11Z,14Z)/20:1(11Z)); PC(20:4(5Z,8Z,11Z,14Z)/20:2(11Z,14Z)); PC(20:4(5Z,8Z,11Z,14Z)/20:3(5Z,8Z,11Z)); PC(20:4(5Z,8Z,11Z,14Z)/20:3(8Z,11Z,14Z)); PC(20:4(5Z,8Z,11Z,14Z)/20:4(5Z,8Z,11Z,14Z)); PC(20:4(5Z,8Z,11Z,14Z)/20:4(8Z,11Z,14Z,17Z)); PC(20:4(5Z,8Z,11Z,14Z)/20:5(5Z,8Z,11Z,14Z,17Z)); PC(20:4(5Z,8Z,11Z,14Z)/22:0); PC(20:4(5Z,8Z,11Z,14Z)/22:1(13Z)); PC(20:4(5Z,8Z,11Z,14Z)/22:2(13Z,16Z)); PC(20:4(5Z,8Z,11Z,14Z)/22:4(7Z,10Z,13Z,16Z)); PC(20:4(5Z,8Z,11Z,14Z)/22:5(4Z,7Z,10Z,13Z,16Z)); PC(20:4(5Z,8Z,11Z,14Z)/22:5(7Z,10Z,13Z,16Z,19Z)); PC(20:4(5Z,8Z,11Z,14Z)/22:6(4Z,7Z,10Z,13Z,16Z,19Z)); PC(20:4(5Z,8Z,11Z,14Z)/24:0); PC(20:4(5Z,8Z,11Z,14Z)/24:1(15Z)); PC(20:4(5Z,8Z,11Z,14Z)/P-16:0); PC(20:4(5Z,8Z,11Z,14Z)/P-18:0); PC(20:4(5Z,8Z,11Z,14Z)/P-18:1(11Z)); PC(20:4(5Z,8Z,11Z,14Z)/P-18:1(9Z)); PC(20:4(8Z,11Z,14Z,17Z)/14:0); PC(20:4(8Z,11Z,14Z,17Z)/14:1(9Z)); PC(20:4(8Z,11Z,14Z,17Z)/15:0); PC(20:4(8Z,11Z,14Z,17Z)/16:0); PC(20:4(8Z,11Z,14Z,17Z)/16:1(9Z)); PC(20:4(8Z,11Z,14Z,17Z)/18:0); PC(20:4(8Z,11Z,14Z,17Z)/18:1(11Z)); PC(20:4(8Z,11Z,14Z,17Z)/18:1(9Z)); PC(20:4(8Z,11Z,14Z,17Z)/18:2(9Z,12Z)); PC(20:4(8Z,11Z,14Z,17Z)/18:3(6Z,9Z,12Z)); PC(20:4(8Z,11Z,14Z,17Z)/18:3(9Z,12Z,15Z)); PC(20:4(8Z,11Z,14Z,17Z)/18:4(6Z,9Z,12Z,15Z)); PC(20:4(8Z,11Z,14Z,17Z)/20:0); PC(20:4(8Z,11Z,14Z,17Z)/20:1(11Z)); PC(20:4(8Z,11Z,14Z,17Z)/20:2(11Z,14Z)); PC(20:4(8Z,11Z,14Z,17Z)/20:3(5Z,8Z,11Z)); PC(20:4(8Z,11Z,14Z,17Z)/20:3(8Z,11Z,14Z)); PC(20:4(8Z,11Z,14Z,17Z)/20:4(5Z,8Z,11Z,14Z)); PC(20:4(8Z,11Z,14Z,17Z)/20:4(8Z,11Z,14Z,17Z)); PC(20:4(8Z,11Z,14Z,17Z)/20:5(5Z,8Z,11Z,14Z,17Z)); PC(20:4(8Z,11Z,14Z,17Z)/22:0); PC(20:4(8Z,11Z,14Z,17Z)/22:1(13Z)); PC(20:4(8Z,11Z,14Z,17Z)/22:2(13Z,16Z)); PC(20:4(8Z,11Z,14Z,17Z)/22:4(7Z,10Z,13Z,16Z)); PC(20:4(8Z,11Z,14Z,17Z)/22:5(4Z,7Z,10Z,13Z,16Z)); PC(20:4(8Z,11Z,14Z,17Z)/22:5(7Z,10Z,13Z,16Z,19Z)); PC(20:4(8Z,11Z,14Z,17Z)/22:6(4Z,7Z,10Z,13Z,16Z,19Z)); PC(20:4(8Z,11Z,14Z,17Z)/24:0); PC(20:4(8Z,11Z,14Z,17Z)/24:1(15Z)); PC(20:4(8Z,11Z,14Z,17Z)/P-16:0); PC(20:4(8Z,11Z,14Z,17Z)/P-18:0); PC(20:4(8Z,11Z,14Z,17Z)/P-18:1(11Z)); PC(20:4(8Z,11Z,14Z,17Z)/P-18:1(9Z)); PC(20:5(5Z,8Z,11Z,14Z,17Z)/14:0); PC(20:5(5Z,8Z,11Z,14Z,17Z)/14:1(9Z)); PC(20:5(5Z,8Z,11Z,14Z,17Z)/15:0); PC(20:5(5Z,8Z,11Z,14Z,17Z)/16:0); PC(20:5(5Z,8Z,11Z,14Z,17Z)/16:1(9Z)); PC(20:5(5Z,8Z,11Z,14Z,17Z)/18:0); PC(20:5(5Z,8Z,11Z,14Z,17Z)/18:1(11Z)); PC(20:5(5Z,8Z,11Z,14Z,17Z)/18:1(9Z)); PC(20:5(5Z,8Z,11Z,14Z,17Z)/18:2(9Z,12Z)); PC(20:5(5Z,8Z,11Z,14Z,17Z)/18:3(6Z,9Z,12Z)); PC(20:5(5Z,8Z,11Z,14Z,17Z)/18:3(9Z,12Z,15Z)); PC(20:5(5Z,8Z,11Z,14Z,17Z)/18:4(6Z,9Z,12Z,15Z)); PC(20:5(5Z,8Z,11Z,14Z,17Z)/20:0); PC(20:5(5Z,8Z,11Z,14Z,17Z)/20:1(11Z)); PC(20:5(5Z,8Z,11Z,14Z,17Z)/20:2(11Z,14Z)); PC(20:5(5Z,8Z,11Z,14Z,17Z)/20:3(5Z,8Z,11Z)); PC(20:5(5Z,8Z,11Z,14Z,17Z)/20:3(8Z,11Z,14Z)); PC(20:5(5Z,8Z,11Z,14Z,17Z)/20:4(5Z,8Z,11Z,14Z)); PC(20:5(5Z,8Z,11Z,14Z,17Z)/20:4(8Z,11Z,14Z,17Z)); PC(20:5(5Z,8Z,11Z,14Z,17Z)/20:5(5Z,8Z,11Z,14Z,17Z)); PC(20:5(5Z,8Z,11Z,14Z,17Z)/22:0); PC(20:5(5Z,8Z,11Z,14Z,17Z)/22:1(13Z)); PC(20:5(5Z,8Z,11Z,14Z,17Z)/22:2(13Z,16Z)); PC(20:5(5Z,8Z,11Z,14Z,17Z)/22:4(7Z,10Z,13Z,16Z)); PC(20:5(5Z,8Z,11Z,14Z,17Z)/22:5(4Z,7Z,10Z,13Z,16Z)); PC(20:5(5Z,8Z,11Z,14Z,17Z)/22:5(7Z,10Z,13Z,16Z,19Z)); PC(20:5(5Z,8Z,11Z,14Z,17Z)/22:6(4Z,7Z,10Z,13Z,16Z,19Z)); PC(20:5(5Z,8Z,11Z,14Z,17Z)/24:0); PC(20:5(5Z,8Z,11Z,14Z,17Z)/24:1(15Z)); PC(20:5(5Z,8Z,11Z,14Z,17Z)/P-16:0); PC(20:5(5Z,8Z,11Z,14Z,17Z)/P-18:0); PC(20:5(5Z,8Z,11Z,14Z,17Z)/P-18:1(11Z)); PC(20:5(5Z,8Z,11Z,14Z,17Z)/P-18:1(9Z)); PC(22:0/14:0); PC(22:0/14:1(9Z)); PC(22:0/15:0); PC(22:0/16:0); PC(22:0/16:1(9Z)); PC(22:0/18:0); PC(22:0/18:1(11Z)); PC(22:0/18:1(9Z)); PC(22:0/18:2(9Z,12Z)); PC(22:0/18:3(6Z,9Z,12Z)); PC(22:0/18:3(9Z,12Z,15Z)); PC(22:0/18:4(6Z,9Z,12Z,15Z)); PC(22:0/20:0); PC(22:0/20:1(11Z)); PC(22:0/20:2(11Z,14Z)); PC(22:0/20:3(5Z,8Z,11Z)); PC(22:0/20:3(8Z,11Z,14Z)); PC(22:0/20:4(5Z,8Z,11Z,14Z)); PC(22:0/20:4(8Z,11Z,14Z,17Z)); PC(22:0/20:5(5Z,8Z,11Z,14Z,17Z)); PC(22:0/22:0)